Biosynthesis of nucleotide sugars - Granulosicoccus antarcticus
KEGG pathway gai01250
Organism: Granulosicoccus antarcticus (Prokaryotes > Bacteria > other Gammaproteobacteria > Granulosicoccus)
Genes are placed on KEGG's reference pathway by orthology. The organism may not use every step.
Class: Pathway map

[UDP-MurNAc biosynthesis, Fru-6P => UDP-MurNAc (module M00995, complete in this genome)]
Step 1: D-Fructose 6-phosphate => D-Glucosamine 6-phosphate. L-Glutamine + D-Fructose 6-phosphate <=> L-Glutamate + D-Glucosamine 6-phosphate (R00768, EC 2.6.1.16). Catalysed by glutamine---fructose-6-phosphate transaminase (isomerizing): glmS_2 (IMCC3135_18210), glmS_3 (IMCC3135_26820), glmS_4 (IMCC3135_33465).
Step 2: D-Glucosamine 6-phosphate => alpha-D-Glucosamine 1-phosphate. alpha-D-Glucosamine 1-phosphate <=> D-Glucosamine 6-phosphate (R02060, EC 5.4.2.10). Catalysed by phosphoglucosamine mutase: glmM_2 (IMCC3135_11045).
Step 3: alpha-D-Glucosamine 1-phosphate => N-Acetyl-alpha-D-glucosamine 1-phosphate. Acetyl-CoA + alpha-D-Glucosamine 1-phosphate <=> CoA + N-Acetyl-alpha-D-glucosamine 1-phosphate (R05332, EC 2.3.1.157). Catalysed by bifunctional UDP-N-acetylglucosamine pyrophosphorylase / glucosamine-1-phosphate N-acetyltransferase: glmU (IMCC3135_33470).
Step 4: N-Acetyl-alpha-D-glucosamine 1-phosphate => UDP-N-acetyl-alpha-D-glucosamine. UTP + N-Acetyl-alpha-D-glucosamine 1-phosphate <=> Diphosphate + UDP-N-acetyl-alpha-D-glucosamine (R00416, EC 2.7.7.23). Catalysed by bifunctional UDP-N-acetylglucosamine pyrophosphorylase / glucosamine-1-phosphate N-acetyltransferase: glmU.
Step 5: UDP-N-acetyl-alpha-D-glucosamine => UDP-N-acetyl-3-(1-carboxyvinyl)-D-glucosamine. Phosphoenolpyruvate + UDP-N-acetyl-alpha-D-glucosamine <=> UDP-N-acetyl-3-(1-carboxyvinyl)-D-glucosamine + Orthophosphate (R00660, EC 2.5.1.7). Catalysed by UDP-N-acetylglucosamine 1-carboxyvinyltransferase: murA (IMCC3135_29305).
Step 6: UDP-N-acetyl-3-(1-carboxyvinyl)-D-glucosamine => UDP-N-acetylmuramate. UDP-N-acetylmuramate + NAD+ <=> UDP-N-acetyl-3-(1-carboxyvinyl)-D-glucosamine + NADH + H+ (R03191, EC 1.3.1.98). Catalysed by UDP-N-acetylmuramate dehydrogenase: murB (IMCC3135_22295). Alternatively: UDP-N-acetylmuramate + NADP+ <=> UDP-N-acetyl-3-(1-carboxyvinyl)-D-glucosamine + NADPH + H+ (R03192, EC 1.3.1.98). Catalysed by UDP-N-acetylmuramate dehydrogenase: murB.

[dTDP-L-Rha biosynthesis, Glc-1P => dTDP-L-Rha (module M00793, complete in this genome)]
Step 1: D-Glucose 1-phosphate => dTDP-glucose. dTTP + D-Glucose 1-phosphate <=> Diphosphate + dTDP-glucose (R02328, EC 2.7.7.24). Catalysed by glucose-1-phosphate thymidylyltransferase: rfbA (IMCC3135_07865).
Step 2: dTDP-glucose => dTDP-4-oxo-6-deoxy-D-glucose. dTDP-glucose <=> dTDP-4-oxo-6-deoxy-D-glucose + H2O (R06513, EC 4.2.1.46). Catalysed by dTDP-glucose 4,6-dehydratase: rffG (IMCC3135_08000).
Step 3: dTDP-4-oxo-6-deoxy-D-glucose <=> dTDP-4-dehydro-beta-L-rhamnose (R06514, EC 5.1.3.13). Catalysed by dTDP-4-dehydrorhamnose 3,5-epimerase: rmlC (IMCC3135_07990), rfbC (IMCC3135_26275).
Step 4: dTDP-4-dehydro-beta-L-rhamnose => dTDP-L-rhamnose. dTDP-L-rhamnose + NADP+ <=> dTDP-4-dehydro-beta-L-rhamnose + NADPH + H+ (R02777, EC 1.1.1.133). Catalysed by dTDP-4-dehydrorhamnose reductase: rmlD_1 (IMCC3135_07995), strL (IMCC3135_13540), rmlD_2 (IMCC3135_22525).

[UDP-Glc biosynthesis, Glc => UDP-Glc (module M00549, complete in this genome)]
Step 1: alpha-D-Glucose => alpha-D-Glucose 6-phosphate. ATP + alpha-D-Glucose <=> ADP + alpha-D-Glucose 6-phosphate (R01786, EC 2.7.1.2). Catalysed by glucokinase: glk (IMCC3135_11925).
Step 2: alpha-D-Glucose 6-phosphate => D-Glucose 1-phosphate. D-Glucose 1-phosphate <=> alpha-D-Glucose 6-phosphate (R00959, EC 5.4.2.2). Catalysed by phosphoglucomutase: pgm (IMCC3135_11175); phosphomannomutase / phosphoglucomutase: algC (IMCC3135_32945).
Step 3: D-Glucose 1-phosphate => UDP-glucose. UTP + D-Glucose 1-phosphate <=> Diphosphate + UDP-glucose (R00289, EC 2.7.7.9). Catalysed by UTP--glucose-1-phosphate uridylyltransferase: gtaB_2 (IMCC3135_24990).

[UDP-Gal biosynthesis, Gal => UDP-Gal (module M00554, complete in this genome)]
Step 1: alpha-D-Galactose => alpha-D-Galactose 1-phosphate. ATP + alpha-D-Galactose <=> ADP + alpha-D-Galactose 1-phosphate (R01092, EC 2.7.1.6). Catalysed by galactokinase: galK_1 (IMCC3135_05875), galK_2 (IMCC3135_27805).
Step 2: alpha-D-Galactose 1-phosphate => UDP-alpha-D-galactose. UDP-glucose + alpha-D-Galactose 1-phosphate <=> D-Glucose 1-phosphate + UDP-alpha-D-galactose (R00955, EC 2.7.7.12). Catalysed by UDPglucose--hexose-1-phosphate uridylyltransferase: galT (IMCC3135_27810).

[UDP-GlcA/GalA biosynthesis, UDP-Glc => UDP-GlcA => UDP-GalA (module M00999, complete in this genome)]
Step 1: UDP-glucose => UDP-glucuronate. UDP-glucose + H2O + 2 NAD+ <=> UDP-glucuronate + 2 NADH + 2 H+ (R00286, EC 1.1.1.22). Catalysed by UDPglucose 6-dehydrogenase: rkpK (IMCC3135_22285).
Step 2: UDP-glucuronate <=> UDP-D-galacturonate (R01385, EC 5.1.3.6). Catalysed by UDP-glucuronate 4-epimerase: wbgU (IMCC3135_24575).

[UDP-ManNAcA biosynthesis, UDP-GlcNAc => UDP-ManNAcA (module M01014, complete in this genome)]
Step 1: UDP-N-acetyl-alpha-D-glucosamine <=> UDP-N-acetyl-D-mannosamine (R00420, EC 5.1.3.14). Catalysed by UDP-N-acetylglucosamine 2-epimerase (non-hydrolysing): wecB (IMCC3135_22235).
Step 2: UDP-N-acetyl-D-mannosamine => UDP-N-acetyl-D-mannosaminouronate. UDP-N-acetyl-D-mannosamine + 2 NAD+ + H2O <=> UDP-N-acetyl-D-mannosaminouronate + 2 NADH + 2 H+ (R03317, EC 1.1.1.336). Catalysed by UDP-N-acetyl-D-mannosaminuronic acid dehydrogenase: wecC (IMCC3135_22240).

[CMP-KDO biosynthesis, ribulose-5P => CMP-KDO (module M00063, partly present)]
Step 1: D-Ribulose 5-phosphate => D-Arabinose 5-phosphate. D-Arabinose 5-phosphate <=> D-Ribulose 5-phosphate (R01530, EC 5.3.1.13). Catalysed by arabinose-5-phosphate isomerase: kpsF (IMCC3135_07500), kdsD_2 (IMCC3135_29345).
Step 2: D-Arabinose 5-phosphate => 3-Deoxy-D-manno-octulosonate 8-phosphate. 3-Deoxy-D-manno-octulosonate 8-phosphate + Orthophosphate <=> Phosphoenolpyruvate + D-Arabinose 5-phosphate + H2O (R03254, EC 2.5.1.55). Catalysed by 2-dehydro-3-deoxyphosphooctonate aldolase (KDO 8-P synthase): kdsA (IMCC3135_23805).
Step 3: 3-Deoxy-D-manno-octulosonate 8-phosphate => 3-Deoxy-D-manno-octulosonate. Reaction R03350. No gene is listed for this step.
Step 4: 3-Deoxy-D-manno-octulosonate => CMP-3-deoxy-D-manno-octulosonate. CTP + 3-Deoxy-D-manno-octulosonate <=> Diphosphate + CMP-3-deoxy-D-manno-octulosonate (R03351, EC 2.7.7.38). Catalysed by 3-deoxy-manno-octulosonate cytidylyltransferase (CMP-KDO synthetase): kdsB (IMCC3135_24710).

[UDP-L-FucNAc biosynthesis, UDP-GlcNAc => UDP-L-FucNAc (module M00923, partly present)]
Step 1: UDP-N-acetyl-alpha-D-glucosamine => UDP-2-acetamido-2,6-dideoxy-beta-L-arabino-hexos-4-ulose. UDP-N-acetyl-alpha-D-glucosamine <=> UDP-2-acetamido-2,6-dideoxy-beta-L-arabino-hexos-4-ulose + H2O (R09697, EC 4.2.1.115). Catalysed by UDP-N-acetylglucosamine 4,6-dehydratase: capD (IMCC3135_22520).
Step 2: UDP-2-acetamido-2,6-dideoxy-beta-L-arabino-hexos-4-ulose => UDP-2-acetamido-2,6-dideoxy-beta-L-lyxo-4-hexulose. Reaction R12553. No gene is listed for this step.
Step 3: UDP-2-acetamido-2,6-dideoxy-beta-L-lyxo-4-hexulose => UDP-2-acetamido-2,6-dideoxy-beta-L-talose. Reaction R12552. No gene is listed for this step.
Step 4: UDP-2-acetamido-2,6-dideoxy-beta-L-talose <=> UDP-N-acetyl-beta-L-fucosamine (R10676, EC 5.1.3.28). Catalysed by UDP-N-acetyl-L-fucosamine synthase: wbpI (IMCC3135_22515).

[CDP-Abe biosynthesis, Glc-1P => CDP-Abe (module M01030, partly present)]
Step 1: D-Glucose 1-phosphate => CDP-glucose. CTP + D-Glucose 1-phosphate <=> Diphosphate + CDP-glucose (R00956, EC 2.7.7.33). Catalysed by glucose-1-phosphate cytidylyltransferase: rfbF (IMCC3135_26270).
Step 2: CDP-glucose => CDP-4-dehydro-6-deoxy-D-glucose. CDP-glucose <=> CDP-4-dehydro-6-deoxy-D-glucose + H2O (R02426, EC 4.2.1.45). Catalysed by CDP-glucose 4,6-dehydratase: rfbG (IMCC3135_26280).
Step 3: CDP-4-dehydro-6-deoxy-D-glucose => CDP-4-dehydro-3,6-dideoxy-D-glucose. Reaction R03391 or R03392. No gene is listed for this step.
Step 4: CDP-4-dehydro-3,6-dideoxy-D-glucose => CDP-abequose. Reaction R08711. No gene is listed for this step.

[UDP-GalNAcA biosynthesis, UDP-GlcNAc => UDP-GalNAcA (module M01036, partly present)]
Step 1: UDP-N-acetyl-alpha-D-glucosamine => UDP-N-acetyl-2-amino-2-deoxy-D-glucuronate. UDP-N-acetyl-alpha-D-glucosamine + 2 NAD+ + H2O <=> UDP-N-acetyl-2-amino-2-deoxy-D-glucuronate + 2 NADH + 2 H+ (R00421, EC 1.1.1.136). Catalysed by UDP-N-acetyl-D-glucosamine/UDP-N-acetyl-D-galactosamine dehydrogenase: wbpA_1 (IMCC3135_22605), wbpA_2 (IMCC3135_24570).
Step 2: UDP-N-acetyl-2-amino-2-deoxy-D-glucuronate <=> UDP-N-acetyl-D-galactosaminuronic acid. Reaction R08706. No gene is listed for this step.
Step 3: From the substrate of step 1: UDP-N-acetyl-alpha-D-glucosamine <=> UDP-N-acetyl-D-galactosamine. Reaction R00418. No gene is listed for this step.
Step 4: UDP-N-acetyl-D-galactosamine => UDP-N-acetyl-D-galactosaminuronic acid. UDP-N-acetyl-D-galactosamine + 2 NAD+ + H2O <=> UDP-N-acetyl-D-galactosaminuronic acid + 2 NADH + 2 H+ (R06894, EC 1.1.1.-). Catalysed by UDP-N-acetyl-D-glucosamine/UDP-N-acetyl-D-galactosamine dehydrogenase: wbpA_1, wbpA_2.

[Further reactions]
- D-Mannose 6-phosphate <=> D-Mannose 1-phosphate (R01818, EC 5.4.2.8). Catalysed by phosphomannomutase: glmM_1 (IMCC3135_03890); phosphomannomutase / phosphoglucomutase: algC.
- 1,6-Anhydro-N-acetyl-beta-muramate => N-Acetylmuramic acid 6-phosphate. ATP + 1,6-Anhydro-N-acetyl-beta-muramate + H2O <=> ADP + N-Acetylmuramic acid 6-phosphate (R12755, EC 2.7.1.170). Catalysed by anhydro-N-acetylmuramic acid kinase: anmK (IMCC3135_14755).
- UDP-glucuronate => UDP-D-xylose. UDP-glucuronate <=> UDP-D-xylose + CO2 (R01384, EC 4.1.1.35). Catalysed by UDP-glucuronate decarboxylase: IMCC3135_07625.
- UDP-N,N'-diacetylbacillosamine => 2,4-Diacetamido-2,4,6-trideoxy-D-mannopyranose. UDP-N,N'-diacetylbacillosamine + H2O <=> UDP + 2,4-Diacetamido-2,4,6-trideoxy-D-mannopyranose (R10187, EC 3.2.1.184). Catalysed by GDP/UDP-N,N'-diacetylbacillosamine 2-epimerase (hydrolysing): IMCC3135_22690.
- N-Acetyl-D-glucosamine => N-Acetyl-D-glucosamine 6-phosphate. ATP + N-Acetyl-D-glucosamine <=> ADP + N-Acetyl-D-glucosamine 6-phosphate (R01201, EC 2.7.1.59). Catalysed by N-acetylglucosamine kinase: nagK_2 (IMCC3135_21780).
- UDP-glucose <=> UDP-alpha-D-galactose (R00291, EC 5.1.3.2). Catalysed by UDP-glucose 4-epimerase: galE_1 (IMCC3135_02225), galE_2 (IMCC3135_12255), galE_3 (IMCC3135_31835).
- D-Glucose 1-phosphate => ADP-glucose. ATP + D-Glucose 1-phosphate <=> Diphosphate + ADP-glucose (R00948, EC 2.7.7.27). Catalysed by glucose-1-phosphate adenylyltransferase: glgC_1 (IMCC3135_03615), glgC_2 (IMCC3135_12225), glgC_3 (IMCC3135_17955).
- alpha-D-Glucose 6-phosphate <=> D-Fructose 6-phosphate (R13199, EC 5.3.1.9). Catalysed by glucose-6-phosphate isomerase: pgi (IMCC3135_25975).
- D-Fructose => D-Fructose 6-phosphate. ATP + D-Fructose <=> ADP + D-Fructose 6-phosphate (R00760, EC 2.7.1.4). Catalysed by fructokinase: kdgK_2 (IMCC3135_12185).

[Modules complete in this genome]
- UDP-Glc biosynthesis, Glc => UDP-Glc (M00549)
- UDP-Gal biosynthesis, Gal => UDP-Gal (M00554)
- dTDP-L-Rha biosynthesis, Glc-1P => dTDP-L-Rha (M00793)
- UDP-GlcNAc biosynthesis, prokaryotes, Fru-6P => UDP-GlcNAc (M00909)
- UDP-MurNAc biosynthesis, Fru-6P => UDP-MurNAc (M00995)
- UDP-GlcA/GalA biosynthesis, UDP-Glc => UDP-GlcA => UDP-GalA (M00999)
- UDP-ManNAcA biosynthesis, UDP-GlcNAc => UDP-ManNAcA (M01014)
